One subsystem of KBase model GCF_000247605.1, a genome-scale metabolic model of Acetobacterium woodii DSM 1030: 5 reactions and 6 genes.
The model file names no subsystems; reactions are grouped by the subsystem or pathway that their identifiers have in BiGG, VMH, KEGG or MetaCyc, so a group may be only a fragment of its pathway.

reaction | equation | compartment | EC | gene rule | PMID
dTTP:alpha-D-glucose-1-phosphate thymidylyltransferase | Glucose-1-phosphate + TTP <-> PPi + dTDPglucose | cytosol | 2.7.7.24 | AWO_RS01200 | -
dTDPglucose 4,6-hydro-lyase | dTDPglucose -> H2O + dTDP-4-oxo-6-deoxy-D-glucose | cytosol | 4.2.1.46 | AWO_RS10785 and AWO_RS01210 | -
dTDP-4-dehydro-6-deoxy-D-glucose 3,5-epimerase | dTDP-4-oxo-6-deoxy-D-glucose <-> dTDP-4-oxo-L-rhamnose | cytosol | 5.1.3.13 | AWO_RS01205 | -
dTDP-6-deoxy-L-mannose:NADP+ 4-oxidoreductase | NADP + dTDP-rhamnose <-> NADPH + H+ + dTDP-4-oxo-L-rhamnose | cytosol | 1.1.1.133 | AWO_RS01195 | -
ATP:D-glucose 6-phosphotransferase | ATP + D-Glucose <-> ADP + H+ + D-glucose-6-phosphate | cytosol | 2.7.1.1, 2.7.1.2 | AWO_RS11750 | -

Subsystem: Streptomycin biosynthesis